Drug metabolism - cytochrome P450 in Oligella urethralis
Subsystem of 90245.4 (emmamglass/PATHGENN), a genome-scale metabolic model of Oligella urethralis. It holds 4 reactions and 8 genes.
The model file names no subsystems; reactions are grouped by the subsystem or pathway that their identifiers have in BiGG, VMH, KEGG or MetaCyc, so a group may be only a fragment of its pathway.
Identifiers like hoh:Hoch_1299 are KEGG genes, often of other species, which seem to stand in for this genome's matching genes.

1. 4-Glutathionyl Cyclophosphamide Hydrolase, EC 2.5.1.18
   Aldophosphamide + GSH <=> 4-Glutathionyl cyclophosphamide + H2O  (cytosol)
   Genes: hoh:Hoch_1299 or cthe:Chro_0852 or our:CEQ07_01640 or our:CEQ07_06040

2. 2-phenyl-1,3-propanediol monocarbamate:NAD+ oxidoreductase, EC 1.1.1.1
   2-Phenyl-1,3-propanediol monocarbamate + NAD <=> 3-Carbamoyl-2-phenylpropionaldehyde + NADH + H+  (cytosol)
   Genes: ara:Arad_2774 or our:CEQ07_08630 or pact:CA264_20025 or trb:HB776_05105

3. 4-hydroxy-5-phenyltetrahydro-1,3-oxazin-2-one:NAD+ oxidoreductase, EC 1.1.1.1
   4-Hydroxy-5-phenyltetrahydro-1,3-oxazin-2-one + NAD => 5-Phenyl-1,3-oxazinane-2,4-dione + NADH + H+  (cytosol)
   Genes: ara:Arad_2774 or our:CEQ07_08630 or pact:CA264_20025 or trb:HB776_05105

4. alcophosphamide:NAD+ oxidoreductase, EC 1.1.1.1
   NADH + H+ + Aldophosphamide <=> Alcophosphamide + NAD  (cytosol)
   Genes: ara:Arad_2774 or our:CEQ07_08630 or pact:CA264_20025 or trb:HB776_05105

Genes: hoh:Hoch_1299, cthe:Chro_0852, our:CEQ07_01640, our:CEQ07_06040, ara:Arad_2774, our:CEQ07_08630, pact:CA264_20025, trb:HB776_05105